phospholipid biosynthesis (CL(18:1(9Z)/14:0/14:0/14:0) 3)--------delete (PW001726)

Organism: Escherichia coli K-12 MG1655
Source: ECMDB